Francisella tularensis subsp. tularensis Schu 4 SEED model (ModelSEED/ProjectNotebooks): TCA Cycle
Organism: Francisella tularensis subsp. tularensis SCHU S4
13 reactions and 13 genes.

reaction | equation | compartment | EC | gene rule | PMID
(S)-malate:NAD+ oxidoreductase | NAD + L-Malate <-> NADH + Oxaloacetate + H+ | cytosol | 1.1.1.37 | peg.45 | -
Citrate oxaloacetate-lyase ((pro-3S)-CH2COO- -> acetyl-CoA) | H2O + Acetyl-CoA + Oxaloacetate -> CoA + H+ + Citrate | cytosol | 2.3.3.1 | peg.472 | -
citrate hydro-lyase | Citrate <-> Isocitrate | cytosol | 4.2.1.3 | peg.487 | -
Isocitrate:NADP+ oxidoreductase (decarboxylating) | NADP + Isocitrate <-> NADPH + H+ + Oxalosuccinate | cytosol | 1.1.1.42 | peg.1197 | -
Oxalosuccinate:NADP+ oxidoreductase (decarboxylating) | H+ + Oxalosuccinate -> CO2 + 2-Oxoglutarate | cytosol | 1.1.1.42 | peg.1197 | -
2-Oxoglutarate:Thiamin diphosphate 2-oxidoreductase(decarboxylating | 2-Oxoglutarate + TPP + H+ -> CO2 + 3-Carboxy-1-hydroxypropyl-ThPP | cytosol | 1.2.4.2 | peg.477 | -
3-Carboxy-1-hydroxypropyl-ThPP:lipoamde | Lipoamide + 3-Carboxy-1-hydroxypropyl-ThPP <-> TPP + S-Succinyldihydrolipoamide | cytosol | 1.2.4.2 | peg.477 | -
succinyl-CoA:enzyme N6-(dihydrolipoyl)lysine S-succinyltransferase | Succinyl-CoA + Dihydrolipoamide <-> CoA + S-Succinyldihydrolipoamide | cytosol | 2.3.1.61 | peg.478 | -
isocitrate hydro-lyase | Isocitrate <-> H2O + cis-Aconitate | cytosol | 4.2.1.3 | peg.487 | -
citrate hydro-lyase | Citrate <-> H2O + cis-Aconitate | cytosol | 4.2.1.3 | peg.487 | -
(S)-Malate hydro-lyase | L-Malate <-> H2O + Fumarate | cytosol | 4.2.1.2 | (peg.1291) or (peg.741) | -
Succinate:CoA ligase (ADP-forming) | ATP + CoA + Succinate <-> ADP + Phosphate + Succinyl-CoA | cytosol | 6.2.1.5 | peg.19 and peg.20 | -
Dihydrolipoamide:NAD+ oxidoreductase | NAD + Dihydrolipoamide <-> NADH + H+ + Lipoamide | cytosol | 1.8.1.4 | (peg.1123) or (peg.1279) or (peg.339) | -

Genes: peg.1197, peg.487, peg.45, peg.1291, peg.741, peg.472, peg.19, peg.20, peg.1123, peg.1279, peg.339, peg.478, peg.477